Path2Models BMID000000140550: Phenylalanine metabolism
Organism: Sphingomonas wittichii (strain RW1 / DSM 6014 / JCM 10273)
33 reactions and 127 genes.
The model assigns no subsystems; reactions are grouped by the KEGG pathway of their KEGG reaction, so a group may be only a fragment of its pathway. Arrows are two-way because the pipeline did not curate directions.

1. 2-Hydroxy-6-oxonona-2,4-diene-1,9-dioate succinylhydrolase, EC 3.7.1.-
   H2O + 2-Hydroxy-6-oxonona-2,4-diene-1,9-dioate <=> H(+) + succinate(2-) + 2-Hydroxy-2,4-pentadienoate  (intracellular)
   Genes: Swit_4183

2. R02601, EC 4.2.1.-, 4.2.1.80
   H2O + 2-Hydroxy-2,4-pentadienoate <=> 4-hydroxy-2-oxopentanoate  (intracellular)
   Genes: Swit_0742 or Swit_3520 or MetaCyc_GHZK_755_MONOMER

3. 4-hydroxy-2-oxopentanoate pyruvate-lyase (acetaldehyde-forming), EC 4.1.3.39
   pyruvate + acetaldehyde <=> 4-hydroxy-2-oxopentanoate  (intracellular)
   Genes: Swit_1641 or Swit_2113 or Swit_4923 or MetaCyc_GHZK_5266_MONOMER or MetaCyc_GHZK_1662_MONOMER or MetaCyc_GHZK_2135_MONOMER

4. R06789, EC 3.7.1.-, 3.7.1.14
   H2O + 2-hydroxy-6-ketononatrienedioate <=> H(+) + fumarate(2-) + 2-Hydroxy-2,4-pentadienoate  (intracellular)
   Genes: Swit_4183

5. R04376, EC 1.13.11.16
   H(+) + 2-Hydroxy-6-oxonona-2,4-diene-1,9-dioate <=> dioxygen + 3-(2,3-dihydroxyphenyl)propanoate  (intracellular)
   Genes: Swit_4311

6. 3-(3-hydroxyphenyl)propanoate,NADH:oxygen oxidoreductase (2-hydroxylating), EC 1.14.13.127
   H2O + NAD(+) + 3-(2,3-dihydroxyphenyl)propanoate <=> H(+) + NADH(2-) + 3-(3-hydroxyphenyl)propanoate + dioxygen  (intracellular)
   Genes: Swit_0776 or Swit_1569 or Swit_3526

7. (2E)-3-(3-hydroxyphenyl)prop-2-enoate,NADH:oxygen oxidoreductase (2-hydroxylating), EC 1.14.13.127
   H(+) + NADH(2-) + 3-coumarate + dioxygen <=> 2,3-dihydroxy-trans-cinnamate + H2O + NAD(+)  (intracellular)
   Genes: Swit_0776 or Swit_1569 or Swit_3526

8. R06788, EC 1.13.11.16
   H(+) + 2-hydroxy-6-ketononatrienedioate <=> 2,3-dihydroxy-trans-cinnamate + dioxygen  (intracellular)
   Genes: Swit_4311

9. Phenylpyruvate:oxygen oxidoreductase (hydroxylating,decarboxylating), EC 1.13.11.27
   CO(2) + (2-hydroxyphenyl)acetate <=> keto-phenylpyruvate + dioxygen  (intracellular)
   Genes: Swit_3865 or MetaCyc_GHZK_3911_MONOMER

10. trans-cinnamate,NADH:oxygen oxidoreductase (2,3-hydroxylating), EC 1.14.12.19
   H(+) + NADH(2-) + dioxygen + (2E)-3-phenylprop-2-enoate <=> (2E)-3-(cis-5,6-dihydroxycyclohexa-1,3-dien-1-yl)prop-2-enoate + NAD(+)  (intracellular)
   Genes: Swit_0890 or Swit_0893 or Swit_0898 or Swit_0969 or Swit_2055 or Swit_2251

11. Phenylacetaldehyde:NAD+ oxidoreductase, EC 1.2.1.39, 1.2.1.5
   H2O + phenylacetaldehyde + NAD(+) <=> 2 H(+) + NADH(2-) + phenylacetate  (intracellular)
   Genes: Swit_0732

12. 3-phenylpropanoate,NADH:oxygen oxidoreductase (2,3-hydroxylating), EC 1.14.12.19
   H(+) + NADH(2-) + 3-phenylpropionate + dioxygen <=> 3-(cis-5,6-dihydroxycyclohexa-1,3-dienyl)propanoate + NAD(+)  (intracellular)
   Genes: Swit_0890 or Swit_0893 or Swit_0898 or Swit_0969 or Swit_2055 or Swit_2251

13. (S)-3-hydroxyacyl-CoA:NAD+ oxidoreductase, EC 1.1.1.157, 1.1.1.35
   H(+) + NADH(2-) + 3-oxoadipyl-CoA(5-) <=> 3-hydroxyadipyl-CoA + NAD(+)  (intracellular)
   Genes: Swit_0735 or Swit_0750 or Swit_2898 or Swit_5055 or MetaCyc_GHZK_327_MONOMER or MetaCyc_GHZK_748_MONOMER or MetaCyc_GHZK_763_MONOMER or MetaCyc_GHZK_841_MONOMER or MetaCyc_GHZK_2932_MONOMER or MetaCyc_GHZK_3842_MONOMER or MetaCyc_GHZK_5398_MONOMER

14. (3S)-3-hydroxyacyl-CoA hydro-lyase, EC 4.2.1.17
   H2O + 2,3-didehydroadipoyl-CoA <=> 3-hydroxyadipyl-CoA  (intracellular)
   Genes: Swit_0290 or Swit_0341 or Swit_0385 or Swit_0648 or Swit_0649 or Swit_1014 or Swit_2032 or Swit_2067 or Swit_3627

15. acetaldehyde:NAD+ oxidoreductase (CoA-acetylating), EC 1.2.1.10
   H(+) + NADH(2-) + acetyl-CoA(4-) <=> CoA + acetaldehyde + NAD(+)  (intracellular)
   Genes: Swit_4924 or MetaCyc_GHZK_5389_MONOMER or MetaCyc_GHZK_4964_MONOMER or MetaCyc_GHZK_232_MONOMER or MetaCyc_GHZK_387_MONOMER or MetaCyc_GHZK_716_MONOMER or MetaCyc_GHZK_761_MONOMER or MetaCyc_GHZK_1015_MONOMER or MetaCyc_GHZK_1098_MONOMER or MetaCyc_GHZK_1566_MONOMER or MetaCyc_GHZK_1608_MONOMER or MetaCyc_GHZK_1626_MONOMER or MetaCyc_GHZK_1639_MONOMER or MetaCyc_GHZK_1712_MONOMER or MetaCyc_GHZK_1744_MONOMER or MetaCyc_GHZK_2000_MONOMER or MetaCyc_GHZK_2087_MONOMER or MetaCyc_GHZK_3052_MONOMER or MetaCyc_GHZK_3071_MONOMER or MetaCyc_GHZK_3275_MONOMER or MetaCyc_GHZK_3564_MONOMER or MetaCyc_GHZK_3799_MONOMER or MetaCyc_GHZK_4348_MONOMER or MetaCyc_GHZK_4419_MONOMER or MetaCyc_GHZK_1661_MONOMER or MetaCyc_GHZK_2134_MONOMER or MetaCyc_GHZK_5267_MONOMER

16. L-phenylalanine:NAD+ oxidoreductase (deaminating), EC 1.4.1.20, 1.4.1.9
   H2O + NAD(+) + L-phenylalanine <=> H(+) + NADH(2-) + NH4(+) + keto-phenylpyruvate  (intracellular)
   Genes: Swit_0763 or Swit_1690 or Swit_3006 or Swit_3551 or Swit_4172 or Swit_4192 or Swit_4299

17. Phenylethylalcohol:NAD+ oxidoreductase, EC 1.1.1.1, 1.1.1.90
   H(+) + NADH(2-) + phenylacetaldehyde <=> 2-phenylethanol + NAD(+)  (intracellular)
   Genes: MetaCyc_GHZK_5174_MONOMER or MetaCyc_GHZK_156_MONOMER or MetaCyc_GHZK_291_MONOMER or MetaCyc_GHZK_321_MONOMER or MetaCyc_GHZK_355_MONOMER or MetaCyc_GHZK_1461_MONOMER or MetaCyc_GHZK_1678_MONOMER or MetaCyc_GHZK_1800_MONOMER or MetaCyc_GHZK_2001_MONOMER or MetaCyc_GHZK_2025_MONOMER or MetaCyc_GHZK_2111_MONOMER or MetaCyc_GHZK_2317_MONOMER or MetaCyc_GHZK_2875_MONOMER or MetaCyc_GHZK_3053_MONOMER or MetaCyc_GHZK_3335_MONOMER or MetaCyc_GHZK_3399_MONOMER or MetaCyc_GHZK_4252_MONOMER

18. D-phenylalanine:acceptor oxidoreductase (deaminating), EC 1.4.99.1
   H2O + D-phenylalanine zwitterion + an oxidized electron acceptor <=> NH4(+) + keto-phenylpyruvate + AH2  (intracellular)
   Genes: Swit_0808

19. 2-phenylacetamide amidohydrolase, EC 3.5.1.4
   H(+) + H2O + 2-phenylacetamide <=> H(+) + NH4(+) + phenylacetate  (intracellular)
   Genes: Swit_0746 or Swit_0927 or Swit_1649 or Swit_3120 or Swit_3247 or Swit_4169 or Swit_4393

20. L-Phenylalanine:oxygen oxidoreductase (deaminating), EC 1.4.3.2
   H2O + dioxygen + L-phenylalanine <=> NH4(+) + keto-phenylpyruvate + hydrogen peroxide  (intracellular)
   Genes: Swit_0763 or Swit_1690 or Swit_3006 or Swit_3551 or Swit_4172 or Swit_4192 or Swit_4299

21. Phenethylamine:oxygen oxidoreductase (deaminating), EC 1.4.3.21, 1.4.3.22, 1.4.3.4, 1.4.3.6
   H2O + dioxygen + phenylethylamine <=> NH4(+) + hydrogen peroxide + phenylacetaldehyde  (intracellular)
   Genes: MetaCyc_GHZK_4205_MONOMER

22. Aldehyde:NADP+ oxidoreductase, EC 1.2.1.39, 1.2.1.5
   H2O + phenylacetaldehyde + NADP(+) <=> H(+) + H(+) + phenylacetate + NADPH  (intracellular)
   Genes: Swit_0732

23. Phenylacetate:CoA ligase, EC 6.2.1.-, 6.2.1.30
   diphosphate(3-) + AMP + phenylacetyl-CoA(4-) <=> CoA + ATP + phenylacetate  (intracellular)
   Genes: Swit_1449 or MetaCyc_GHZK_1468_MONOMER

24. R09840, EC 3.1.2.-
   H2O + phenylacetyl-CoA(4-) <=> H(+) + CoA + phenylacetate  (intracellular)
   Genes: Swit_0751

25. L-Phenylalanine:2-oxoglutarate aminotransferase, EC 2.6.1.1, 2.6.1.24, 2.6.1.42, 2.6.1.5, 2.6.1.57, 2.6.1.58, 2.6.1.60, 2.6.1.7, 2.6.1.9
   2-oxoglutarate + L-phenylalanine <=> keto-phenylpyruvate + L-glutamate  (intracellular)
   Genes: Swit_0763 or Swit_4192 or Swit_1690 or Swit_3006 or Swit_4299 or Swit_3551 or Swit_4172 or MetaCyc_GHZK_776_MONOMER or MetaCyc_GHZK_2734_MONOMER or MetaCyc_GHZK_4242_MONOMER

26. L-phenylalanine:pyruvate aminotransferase, EC 2.6.1.58
   pyruvate + L-phenylalanine <=> keto-phenylpyruvate + L-alanine zwitterion  (intracellular)
   Genes: Swit_0763 or Swit_1690 or Swit_3006 or Swit_3551 or Swit_4172 or Swit_4192 or Swit_4299

27. phenylacetyl-CoA:oxygen oxidoreductase (1,2-epoxidizing), EC 1.14.13.149
   H2O + 2-(1,2-epoxy-1,2-dihydrophenyl)acetyl-CoA + NADP(+) <=> H(+) + dioxygen + phenylacetyl-CoA(4-) + NADPH  (intracellular)
   Genes: Swit_0753 or Swit_0754 or Swit_0755 or Swit_0756 or Swit_0757 or MetaCyc_GHZK_766_MONOMER

28. N-Benzoylglycine amidohydrolase, EC 3.5.1.32
   benzoate + glycine <=> N-benzoylglycine + H2O  (intracellular)
   Genes: Swit_3041 or Swit_3434 or MetaCyc_GHZK_3076_MONOMER or MetaCyc_GHZK_3472_MONOMER

29. 2-(1,2-epoxy-1,2-dihydrophenyl)acetyl-CoA isomerase, EC 5.3.3.18
   oxepin-CoA <=> 2-(1,2-epoxy-1,2-dihydrophenyl)acetyl-CoA  (intracellular)
   Genes: Swit_0749 or Swit_1999 or Swit_3600 or MetaCyc_GHZK_762_MONOMER

30. 2-oxepin-2(3H)-ylideneacetyl-CoA hydrolyase, EC 3.7.1.16
   H2O + oxepin-CoA <=> 3-oxo-5,6-dehydrosuberyl-CoA semialdehyde  (intracellular)
   Genes: Swit_0748 or MetaCyc_GHZK_761_MONOMER

31. 3-oxo-5,6-dehydrosuberyl-CoA semialdehyde:NADP+ oxidoreductase, EC 1.17.1.7
   H2O + 3-oxo-5,6-dehydrosuberyl-CoA semialdehyde + NADP(+) <=> 2 H(+) + 3-oxo-5,6-dehydrosuberyl-CoA + NADPH  (intracellular)
   Genes: Swit_0748 or MetaCyc_GHZK_761_MONOMER

32. R09839
   CoA + 3-oxo-5,6-dehydrosuberyl-CoA <=> acetyl-CoA(4-) + 2,3-didehydroadipoyl-CoA  (intracellular)
   Genes: Swit_0749 or Swit_1999 or Swit_3600

33. Succinyl-CoA:acetyl-CoA C-acyltransferase, EC 2.3.1.-, 2.3.1.16, 2.3.1.174
   CoA + 3-oxoadipyl-CoA(5-) <=> acetyl-CoA(4-) + succinyl-CoA(5-)  (intracellular)
   Genes: Swit_4336 or Swit_2000 or Swit_3795

Genes: Swit_1641, Swit_2113, Swit_4923, MetaCyc_GHZK_5266_MONOMER, MetaCyc_GHZK_1662_MONOMER, MetaCyc_GHZK_2135_MONOMER, Swit_1449, MetaCyc_GHZK_1468_MONOMER, Swit_0742, Swit_3520, MetaCyc_GHZK_755_MONOMER, Swit_4183, Swit_4311, Swit_0776, Swit_1569, Swit_3526, Swit_3865, MetaCyc_GHZK_3911_MONOMER, Swit_0763, Swit_4192, Swit_1690, Swit_3006, Swit_4299, Swit_3551, Swit_4172, MetaCyc_GHZK_776_MONOMER, MetaCyc_GHZK_2734_MONOMER, MetaCyc_GHZK_4242_MONOMER, Swit_0808, Swit_0732, Swit_0746, Swit_0927, Swit_1649, Swit_3120, Swit_3247, Swit_4169, Swit_4393, Swit_0890, Swit_0893, Swit_0898, Swit_0969, Swit_2055, Swit_2251, Swit_3041, Swit_3434, MetaCyc_GHZK_3076_MONOMER, MetaCyc_GHZK_3472_MONOMER, Swit_0753, Swit_0754, Swit_0755, Swit_0756, Swit_0757, MetaCyc_GHZK_766_MONOMER, Swit_0749, Swit_1999, Swit_3600, MetaCyc_GHZK_762_MONOMER, Swit_0748, MetaCyc_GHZK_761_MONOMER, Swit_0290, Swit_0341, Swit_0385, Swit_0648, Swit_0649, Swit_1014, Swit_2032, Swit_2067, Swit_3627, Swit_0735, Swit_0750, Swit_2898, Swit_5055, MetaCyc_GHZK_327_MONOMER, MetaCyc_GHZK_748_MONOMER, MetaCyc_GHZK_763_MONOMER, MetaCyc_GHZK_841_MONOMER, MetaCyc_GHZK_2932_MONOMER, MetaCyc_GHZK_3842_MONOMER, MetaCyc_GHZK_5398_MONOMER, Swit_0751, Swit_4336, Swit_2000, Swit_3795, Swit_4924, MetaCyc_GHZK_5389_MONOMER, MetaCyc_GHZK_4964_MONOMER, MetaCyc_GHZK_232_MONOMER, MetaCyc_GHZK_387_MONOMER, MetaCyc_GHZK_716_MONOMER, MetaCyc_GHZK_1015_MONOMER, MetaCyc_GHZK_1098_MONOMER, MetaCyc_GHZK_1566_MONOMER, MetaCyc_GHZK_1608_MONOMER, MetaCyc_GHZK_1626_MONOMER, MetaCyc_GHZK_1639_MONOMER, MetaCyc_GHZK_1712_MONOMER, MetaCyc_GHZK_1744_MONOMER, MetaCyc_GHZK_2000_MONOMER, MetaCyc_GHZK_2087_MONOMER, MetaCyc_GHZK_3052_MONOMER, MetaCyc_GHZK_3071_MONOMER, MetaCyc_GHZK_3275_MONOMER, MetaCyc_GHZK_3564_MONOMER, MetaCyc_GHZK_3799_MONOMER, MetaCyc_GHZK_4348_MONOMER, MetaCyc_GHZK_4419_MONOMER, MetaCyc_GHZK_1661_MONOMER, MetaCyc_GHZK_2134_MONOMER, MetaCyc_GHZK_5267_MONOMER, MetaCyc_GHZK_5174_MONOMER, MetaCyc_GHZK_156_MONOMER, MetaCyc_GHZK_291_MONOMER, MetaCyc_GHZK_321_MONOMER, MetaCyc_GHZK_355_MONOMER, MetaCyc_GHZK_1461_MONOMER, MetaCyc_GHZK_1678_MONOMER, MetaCyc_GHZK_1800_MONOMER, MetaCyc_GHZK_2001_MONOMER, MetaCyc_GHZK_2025_MONOMER, MetaCyc_GHZK_2111_MONOMER, MetaCyc_GHZK_2317_MONOMER, MetaCyc_GHZK_2875_MONOMER, MetaCyc_GHZK_3053_MONOMER, MetaCyc_GHZK_3335_MONOMER, MetaCyc_GHZK_3399_MONOMER, MetaCyc_GHZK_4252_MONOMER, MetaCyc_GHZK_4205_MONOMER